One subsystem of ecoli (brunosate21-a11y/Metabolic-Modeling-Workflow.), a genome-scale metabolic model of an organism or community that the file does not name: 3 reactions and 2 genes.
The model file names no subsystems; reactions are grouped by the subsystem or pathway that their identifiers have in BiGG, VMH, KEGG or MetaCyc, so a group may be only a fragment of its pathway.

- Formaldehyde + H2O + NAD+ → Formate + 2 H+ + NADH in the cytosol. Aldehyde dehydrogenase  formaldehyde  NAD (EC 1.2.1.46), encoded by NP_415141.1.
- Carboxymycobactin T (R=8 carbon, final carbon is carboxyl group) [cytosol] + Iron (Fe3+) [extracellular space] → Iron(III) chelated carboxymycobactin T (R=8 carbon, final carbon is carboxyl group) [cytosol]. CMCBTFL, encoded by NP_415023.1.
- Iron(III) chelated carboxymycobactin T (R=8 carbon, final carbon is carboxyl group) → Carboxymycobactin T (R=8 carbon, final carbon is carboxyl group) + Iron (Fe3+) + H+ in the cytosol. CMCBTFU, encoded by NP_415023.1.

Subsystem: Redox Metabolism